PlantCoreMetabolism v1.3.0 (cropsinsilico/tissue-specific-FBA-models): lysinedegradationII
Organism: an organism or community that the file does not name
3 reactions.

1. ALLYSINE-DEHYDROG-RXN:NIL, EC 1.2.1.31
   NAD + H2O + Allysine → CPD-468 + 2 H+ + NADH  (cytoplasm)

2. 2-AMINOADIPATE-AMINOTRANSFERASE-RXN:2-aminoadipate aminotransferase, EC 2.6.1.39
   2-KETOGLUTARATE + CPD-468 → L-Glutamate + 2K-ADIPATE  (cytoplasm)

3. 2-KETO-ADIPATE-DEHYDROG-RXN:NIL
   NAD + 2K-ADIPATE + CO-A → GLUTARYL-COA + CARBON-DIOXIDE + NADH  (mitochondrion)